Organism: Saccharomyces cerevisiae S288C
Source: YMDB

## Proteins
Probable 1-acyl-sn-glycerol-3-phosphate acyltransferase (SLC1, YDL052C, P33333); Glycerol-3-phosphate O-acyltransferase 1 (GPT1, YBL011W, P32784); Glycerol-3-phosphate O-acyltransferase 2 (GPT2, YKR067W, P36148); Lysophospholipid acyltransferase (ALE1, YOR175C, Q08548); CDP-diacylglycerol--glycerol-3-phosphate 3-phosphatidyltransferase (PGS1, YCL004W, P25578); Phosphatidate cytidylyltransferase (CDS1, YBR029C, P38221); Cardiolipin synthase (CRD1, YDL142C, Q07560); Lipase 5 (TGL5, YOR081C, Q12043); Lipase 4 (TGL4, YKR089C, P36165); Phosphatidylglycerophosphatase GEP4, mitochondrial (GEP4, YHR100C, P38812); Taz1p (N1NWI7); Cld1p (N1P9W4); Mitochondrial distribution and morphology protein 35 (MDM35, YKL053C-A, O60200); Mitochondrial distribution and morphology protein 10 (MDM10, YAL010C, P18409); Maintenance of mitochondrial morphology protein 1 (MMM1, YLL006W, P41800); Mitochondrial distribution and morphology protein 34 (MDM34, YGL219C, P53083); Phosphatidate cytidylyltransferase, mitochondrial (TAM41, YGR046W, P53230); Protein UPS1, mitochondrial (UPS1, YLR193C, Q05776); Lysophosphatidic acid:oleoyl-CoA acyltransferase 1 (LOA1, YPR139C, Q06508); Mitochondrial distribution and morphology protein 12 (MDM12, YOL009C, Q92328)

## Metabolites
Coenzyme A; Glycerol 3-phosphate; Pyrophosphate; LPA(16:0/0:0); Cytidine triphosphate; Palmityl-CoA; Dihydroxyacetone phosphate; Cytidine monophosphate; NADPH; NADP; hexadec-2-enoyl-CoA; palmitoyl-CoA; hydron; water; phosphate; PA(16:0/16:1(9Z)); CL(14:0/14:1(11Z)/14:1(11Z)/22:1(11Z)); 1-MLCL(0:0/16:0/16:0/16:0); 2-MLCL(16:0/16:0/16:0/0:0); CDP-DG(14:0/14:1(11Z)); CDP-DG(16:0/16:0); PA(14:0/14:1(11Z)); PGP(16:0/16:0); PG(16:0/16:0); Glycerone phosphate

## Reactions of these enzymes among the pathway's metabolites
1. CDP-DG(16:0/16:0) + Glycerol 3-phosphate => PGP(16:0/16:0) + hydron + Cytidine monophosphate; enzyme: CDP-diacylglycerol--glycerol-3-phosphate 3-phosphatidyltransferase (PGS1)
2. PGP(16:0/16:0) + water => phosphate + PG(16:0/16:0); enzyme: Phosphatidylglycerophosphatase GEP4, mitochondrial (GEP4)
3. PG(16:0/16:0) + CDP-DG(16:0/16:0) => Cytidine monophosphate + Hydrogen Ion + CL(14:0/14:1(11Z)/14:1(11Z)/22:1(11Z)); enzyme: Cardiolipin synthase (CRD1)
4. CL(14:0/14:1(11Z)/14:1(11Z)/22:1(11Z)) => 1-MLCL(0:0/16:0/16:0/16:0); enzyme: Cld1p (N1P9W4)
5. PA(14:0/14:1(11Z)) + Hydrogen Ion + Cytidine triphosphate => Pyrophosphate + CDP-DG(14:0/14:1(11Z)); enzyme: Phosphatidate cytidylyltransferase (CDS1), Phosphatidate cytidylyltransferase, mitochondrial (TAM41)
6. CDP-DG(14:0/14:1(11Z)) + Glycerol 3-phosphate => PGP(16:0/16:0) + Hydrogen Ion + Cytidine monophosphate; enzyme: CDP-diacylglycerol--glycerol-3-phosphate 3-phosphatidyltransferase (PGS1)
7. 2-MLCL(16:0/16:0/16:0/0:0) => CL(14:0/14:1(11Z)/14:1(11Z)/22:1(11Z)); enzyme: Taz1p (N1NWI7)

Pathway: Cardiolipin Biosynthesis CL(14:0/14:1(11Z)/14:1(11Z)/22:1(11Z)) (PW008277)